# Cardiolipin Biosynthesis CL(14:0/14:0/15:0/20:1(11Z)) (SMP0096202, PW097225)

Organism: Drosophila melanogaster
Category: Metabolic

## Summary
Cardiolipin (CL) is an important component of the inner mitochondrial membrane where it constitutes about 20% of the total lipid composition. It is essential for the optimal function of numerous enzymes that are involved in mitochondrial energy metabolism (Wikipedia). Cardiolipin biosynthesis occurs mainly in the mitochondria, but there also exists an alternative synthesis route for CDP-diacylglycerol that takes place in the endoplasmic reticulum. This second route may supplement this pathway. All membrane-localized enzymes are coloured dark green in the image. First, dihydroxyacetone phosphate (or glycerone phosphate) from glycolysis is used by the cytosolic enzyme glycerol-3-phosphate dehydrogenase [NAD(+)] to synthesize sn-glycerol 3-phosphate. Second, the mitochondrial outer membrane enzyme glycerol-3-phosphate acyltransferase esterifies an acyl-group to the sn-1 position of sn-glycerol 3-phosphate to form 1-acyl-sn-glycerol 3-phosphate (lysophosphatidic acid or LPA). Third, the enzyme 1-acyl-sn-glycerol-3-phosphate acyltransferase converts LPA into phosphatidic acid (PA or 1,2-diacyl-sn-glycerol 3-phosphate) by esterifying an acyl-group to the sn-2 position of the glycerol backbone. PA is then transferred to the inner mitochondrial membrane to continue cardiolipin synthesis. Fourth, magnesium-dependent phosphatidate cytidylyltransferase catalyzes the conversion of PA into CDP-diacylglycerol. Fifth, CDP-diacylglycerol--glycerol-3-phosphate 3-phosphatidyltransferase synthesizes phosphatidylglycerophosphate (PGP). Sixth, phosphatidylglycerophosphatase and protein-tyrosine phosphatase dephosphorylates PGP to form phosphatidylglycerol (PG). Last, cardiolipin synthase catalyzes the synthesis of cardiolipin by transferring a phosphatidyl group from a second CDP-diacylglycerol to PG. It requires a divalent metal cation cofactor.

## Proteins
Phosphatidate cytidylyltransferase (CdsA-RA, B6IDT4); BcDNA.GH07066 (mino, Q9Y137); 1-acyl-sn-glycerol-3-phosphate acyltransferase (Agpat1, Q9VYJ4); Glycerol-3-phosphate dehydrogenase [NAD(+)], cytoplasmic (Gpdh, Q9VML0); CDP-diacylglycerol--glycerol-3-phosphate 3-phosphatidyltransferase (PL D, Q9VE36); Phosphatidylglycerophosphatase and protein-tyrosine phosphatase 1 (PTPMT1, Q9VCI6); Probable cardiolipin synthase (CMP-forming) (CLS, Q9VBN4)

## Metabolites
CDP-DG(14:0/14:0); CDP-DG(15:0/20:1(11Z)); CL(14:0/14:0/15:0/20:1(11Z)); Coenzyme A; Cytidine monophosphate; Cytidine triphosphate; Dihydroxyacetone phosphate; Glycerol 3-phosphate; Hydrogen Ion; LPA(14:0/0:0); NAD; NADH; PA(14:0/14:0); PG(14:0/14:0); PGP(14:0/14:0); Phosphate; Pyrophosphate; Tetradecanoyl-CoA; Water

## Steps
1. NADH + Dihydroxyacetone phosphate + Hydrogen Ion => NAD + Glycerol 3-phosphate; catalysed by Glycerol-3-phosphate dehydrogenase [NAD(+)], cytoplasmic (Gpdh)
2. Tetradecanoyl-CoA + Glycerol 3-phosphate => Coenzyme A + LPA(14:0/0:0); catalysed by BcDNA.GH07066 (mino)
3. LPA(14:0/0:0) + Tetradecanoyl-CoA => Coenzyme A + PA(14:0/14:0); catalysed by 1-acyl-sn-glycerol-3-phosphate acyltransferase (Agpat1)
4. Transport: PA(14:0/14:0) [Mitochondrial Outer Membrane] => PA(14:0/14:0) [Mitochondrial Inner Membrane]
5. PA(14:0/14:0) + Cytidine triphosphate => CDP-DG(14:0/14:0) + Pyrophosphate; catalysed by Phosphatidate cytidylyltransferase (CdsA-RA); EC 2.7.7.41
6. CDP-DG(14:0/14:0) + Glycerol 3-phosphate => Cytidine monophosphate + PGP(14:0/14:0); catalysed by CDP-diacylglycerol--glycerol-3-phosphate 3-phosphatidyltransferase (PL D); EC 2.7.8.5
7. Water + PGP(14:0/14:0) => PG(14:0/14:0) + Phosphate; catalysed by Phosphatidylglycerophosphatase and protein-tyrosine phosphatase 1 (PTPMT1)
8. PG(14:0/14:0) + CDP-DG(15:0/20:1(11Z)) => Cytidine monophosphate + CL(14:0/14:0/15:0/20:1(11Z)); catalysed by Probable cardiolipin synthase (CMP-forming) (CLS)

## Linked pathways
Glycolysis via Dihydroxyacetone phosphate